A KEGG organism pathway
Organism: Sporosarcina sp. P33 (Prokaryotes > Bacteria > Bacilli > Sporosarcina)
Derived from the reference map by orthology, which does not show that the pathway is active here.

## Reaction sequence 1
1) UDP-N-acetyl-alpha-D-glucosamine <=> UDP-N-acetyl-D-mannosamine (R00420, EC 5.1.3.14). Catalysed by UDP-N-acetylglucosamine 2-epimerase (non-hydrolysing): SporoP33_11520.
2) UDP-N-acetyl-D-mannosamine => UDP-N-acetyl-D-mannosaminouronate. UDP-N-acetyl-D-mannosamine + 2 NAD+ + H2O <=> UDP-N-acetyl-D-mannosaminouronate + 2 NADH + 2 H+ (R03317, EC 1.1.1.336). Catalysed by UDP-N-acetyl-D-mannosaminuronic acid dehydrogenase: SporoP33_11735.

## Reaction sequence 2 (genes listed for only part of it)
1) D-Fructose 6-phosphate => D-Glucosamine 6-phosphate. Reaction R00768. No gene is listed for this step.
2) D-Glucosamine 6-phosphate => alpha-D-Glucosamine 1-phosphate. alpha-D-Glucosamine 1-phosphate <=> D-Glucosamine 6-phosphate (R02060, EC 5.4.2.10). Catalysed by phosphoglucosamine mutase: SporoP33_07475.
3) alpha-D-Glucosamine 1-phosphate => N-Acetyl-alpha-D-glucosamine 1-phosphate. Acetyl-CoA + alpha-D-Glucosamine 1-phosphate <=> CoA + N-Acetyl-alpha-D-glucosamine 1-phosphate (R05332, EC 2.3.1.157). Catalysed by bifunctional UDP-N-acetylglucosamine pyrophosphorylase / glucosamine-1-phosphate N-acetyltransferase: glmU (SporoP33_09590).
4) N-Acetyl-alpha-D-glucosamine 1-phosphate => UDP-N-acetyl-alpha-D-glucosamine. UTP + N-Acetyl-alpha-D-glucosamine 1-phosphate <=> Diphosphate + UDP-N-acetyl-alpha-D-glucosamine (R00416, EC 2.7.7.23). Catalysed by bifunctional UDP-N-acetylglucosamine pyrophosphorylase / glucosamine-1-phosphate N-acetyltransferase: glmU.
5) UDP-N-acetyl-alpha-D-glucosamine => UDP-N-acetyl-3-(1-carboxyvinyl)-D-glucosamine. Phosphoenolpyruvate + UDP-N-acetyl-alpha-D-glucosamine <=> UDP-N-acetyl-3-(1-carboxyvinyl)-D-glucosamine + Orthophosphate (R00660, EC 2.5.1.7). Catalysed by UDP-N-acetylglucosamine 1-carboxyvinyltransferase: SporoP33_11425, SporoP33_11580.
6) UDP-N-acetyl-3-(1-carboxyvinyl)-D-glucosamine => UDP-N-acetylmuramate. UDP-N-acetylmuramate + NAD+ <=> UDP-N-acetyl-3-(1-carboxyvinyl)-D-glucosamine + NADH + H+ (R03191, EC 1.3.1.98). Catalysed by UDP-N-acetylmuramate dehydrogenase: murB (SporoP33_07315). Alternatively: UDP-N-acetylmuramate + NADP+ <=> UDP-N-acetyl-3-(1-carboxyvinyl)-D-glucosamine + NADPH + H+ (R03192, EC 1.3.1.98). Catalysed by UDP-N-acetylmuramate dehydrogenase: murB.

## Reaction sequence 3 (genes listed for only part of it)
1) UDP-N-acetyl-alpha-D-glucosamine => UDP-N-acetyl-2-amino-2-deoxy-D-glucuronate. UDP-N-acetyl-alpha-D-glucosamine + 2 NAD+ + H2O <=> UDP-N-acetyl-2-amino-2-deoxy-D-glucuronate + 2 NADH + 2 H+ (R00421, EC 1.1.1.136). Catalysed by UDP-N-acetyl-D-glucosamine/UDP-N-acetyl-D-galactosamine dehydrogenase: SporoP33_09430.
2) UDP-N-acetyl-2-amino-2-deoxy-D-glucuronate <=> UDP-N-acetyl-D-galactosaminuronic acid. Reaction R08706. No gene is listed for this step.
3) From the substrate of step 1: UDP-N-acetyl-alpha-D-glucosamine <=> UDP-N-acetyl-D-galactosamine. Reaction R00418. No gene is listed for this step.
4) UDP-N-acetyl-D-galactosamine => UDP-N-acetyl-D-galactosaminuronic acid. UDP-N-acetyl-D-galactosamine + 2 NAD+ + H2O <=> UDP-N-acetyl-D-galactosaminuronic acid + 2 NADH + 2 H+ (R06894, EC 1.1.1.-). Catalysed by UDP-N-acetyl-D-glucosamine/UDP-N-acetyl-D-galactosamine dehydrogenase: SporoP33_09430.

## Further reactions
* D-glycero-beta-D-manno-Heptose 1,7-bisphosphate => D-glycero-beta-D-manno-Heptose 1-phosphate. D-glycero-beta-D-manno-Heptose 1,7-bisphosphate + H2O <=> D-glycero-beta-D-manno-Heptose 1-phosphate + Orthophosphate (R05647, EC 3.1.3.82). Catalysed by D-glycero-D-manno-heptose 1,7-bisphosphate phosphatase: SporoP33_02775.
* D-glycero-alpha-D-manno-Heptose 1,7-bisphosphate => D-glycero-alpha-D-manno-Heptose 1-phosphate. D-glycero-alpha-D-manno-Heptose 1,7-bisphosphate + H2O <=> D-glycero-alpha-D-manno-Heptose 1-phosphate + Orthophosphate (R09771, EC 3.1.3.83). Catalysed by D-glycero-D-manno-heptose 1,7-bisphosphate phosphatase: SporoP33_02775.
* D-Fructose => D-Fructose 6-phosphate. ATP + D-Fructose <=> ADP + D-Fructose 6-phosphate (R00760, EC 2.7.1.4). Catalysed by fructokinase: SporoP33_12215.

This pathway is Biosynthesis of nucleotide sugars - Sporosarcina sp. P33.
KEGG pathway spor01250
Class: Pathway map

## Modules complete in this genome
* UDP-ManNAcA biosynthesis, UDP-GlcNAc => UDP-ManNAcA (M01014)
